Model Exported from COBRA Toolbox (hongzhonglu/yeast_GEM_multi_omics_analysis): Transport [erm, er]
Organism: Saccharomyces cerevisiae S288C
5 reactions and 1 gene.

1. lignoceric acid transport, ER membrane-ER
   lignoceric acid (s_2869) <-> lignoceric acid (s_1085)  (cytoplasm)

2. cerotic acid transport, ER membrane-ER
   cerotic acid (s_2870) <-> cerotic acid (s_0507)  (cytoplasm)

3. ergosterol transport, ER-ER membrane
   ergosterol (s_0667) <-> ergosterol (s_3441)  (cytoplasm)

4. phosphate transport, ER-ER membrane
   phosphate (s_1323) -> phosphate (s_2966)  (cytoplasm)

5. Probable ATP-dependent permease
   cholesterol (s_3787) <-> cholesterol (s_3788)  (cytoplasm)
   Genes: ADP1 [YCR011C]
   Note: added after new annotation (PR #142)